Pathway: Fructose and mannose metabolism - Burkholderia pseudomallei MSHR520
KEGG pathway bpsd00051
Organism: Burkholderia pseudomallei MSHR520 (Prokaryotes > Bacteria > Betaproteobacteria > Burkholderia)
Genes are placed on KEGG's reference pathway by orthology. The organism may not use every step.
Class: Metabolism > Carbohydrate metabolism

GDP-Man biosynthesis, Fru-6P => GDP-Man (module M01000, complete in this genome):
(1) D-Fructose 6-phosphate <=> D-Mannose 6-phosphate. D-Mannose 6-phosphate <=> D-Fructose 6-phosphate (R00772, EC 5.3.1.8). Catalysed by mannose-1-phosphate guanylyltransferase / mannose-6-phosphate isomerase: BBX_1033, BBX_3348, BBX_4402.
(2) D-Mannose 6-phosphate <=> D-Mannose 1-phosphate (R01818, EC 5.4.2.8). Catalysed by phosphomannomutase / phosphoglucomutase: BBX_1179.
(3) D-Mannose 1-phosphate => GDP-mannose. GTP + D-Mannose 1-phosphate <=> Diphosphate + GDP-mannose (R00885, EC 2.7.7.13). Catalysed by mannose-1-phosphate guanylyltransferase / mannose-6-phosphate isomerase: BBX_1033, BBX_3348, BBX_4402.

GDP-D-Rha biosynthesis, GDP-Man => GDP-D-Rha (module M01018, complete in this genome):
(1) GDP-mannose => GDP-4-dehydro-6-deoxy-D-mannose. GDP-mannose <=> GDP-4-dehydro-6-deoxy-D-mannose + H2O (R00888, EC 4.2.1.47). Catalysed by GDPmannose 4,6-dehydratase: gmd (BBX_4207).
(2) GDP-4-dehydro-6-deoxy-D-mannose <=> GDP-6-deoxy-D-mannose. GDP-6-deoxy-D-mannose + NAD+ <=> GDP-4-dehydro-6-deoxy-D-mannose + NADH + H+ (R03397, EC 1.1.1.281). Catalysed by GDP-4-dehydro-6-deoxy-D-mannose reductase: BBX_1046. Alternatively: GDP-6-deoxy-D-mannose + NADP+ <=> GDP-4-dehydro-6-deoxy-D-mannose + NADPH + H+ (R03399, EC 1.1.1.281). Catalysed by GDP-4-dehydro-6-deoxy-D-mannose reductase: BBX_1046.

GDP-6-deoxy-Tal biosynthesis, GDP-Man => GDP-6-deoxy-Tal (module M01019, complete in this genome):
(1) GDP-mannose => GDP-4-dehydro-6-deoxy-D-mannose. Reaction R00888 (gmd), as in step 1 of module M01018.
(2) GDP-4-dehydro-6-deoxy-D-mannose => GDP-6-deoxy-D-talose. GDP-6-deoxy-D-talose + NAD+ <=> GDP-4-dehydro-6-deoxy-D-mannose + NADH + H+ (R03396, EC 1.1.1.135). Catalysed by GDP-6-deoxy-D-talose 4-dehydrogenase: BBX_4209. Alternatively: GDP-6-deoxy-D-talose + NADP+ <=> GDP-4-dehydro-6-deoxy-D-mannose + NADPH + H+ (R03398, EC 1.1.1.135). Catalysed by GDP-6-deoxy-D-talose 4-dehydrogenase: BBX_4209.

Further reactions:
* D-Fructose => D-Fructose 6-phosphate. ATP + D-Fructose <=> ADP + D-Fructose 6-phosphate (R00760, EC 2.7.1.4). Catalysed by fructokinase: BBX_3147, BBX_53.
* D-Fructose 6-phosphate => D-Fructose 1,6-bisphosphate. ATP + D-Fructose 6-phosphate <=> ADP + D-Fructose 1,6-bisphosphate (R00756, EC 2.7.1.11). Catalysed by 6-phosphofructokinase 2: BBX_4530.
* D-Fructose 1,6-bisphosphate => D-Fructose 6-phosphate. D-Fructose 1,6-bisphosphate + H2O <=> D-Fructose 6-phosphate + Orthophosphate (R00762, EC 3.1.3.11). Catalysed by fructose-1,6-bisphosphatase I: BBX_1289.
* D-Fructose 1,6-bisphosphate <=> D-Glyceraldehyde 3-phosphate. D-Fructose 1,6-bisphosphate <=> Glycerone phosphate + D-Glyceraldehyde 3-phosphate (R01068, EC 4.1.2.13). Catalysed by fructose-bisphosphate aldolase, class II: fba (BBX_3176).
* D-Glyceraldehyde 3-phosphate <=> Glycerone phosphate (R01015, EC 5.3.1.1). Catalysed by triosephosphate isomerase (TIM): tpiA (BBX_2760).
* D-Fructose 1-phosphate <=> Glycerone phosphate + D-Glyceraldehyde (R02568, EC 4.1.2.13). Catalysed by fructose-bisphosphate aldolase, class II: fba.
* D-Mannose => D-Mannose 6-phosphate. Protein N(pi)-phospho-L-histidine + D-Mannose <=> Protein histidine + D-Mannose 6-phosphate (R02630, EC 2.7.1.191). Catalysed by mannose PTS system EIIA component: BBX_3492.
* Fructan => D-Fructose. Fructan(n+1) + H2O <=> D-Fructose + Fructan(n) (R00879, EC 3.2.1.80). Catalysed by fructan beta-fructosidase: BBX_5607.
* 2,4-Diketo-3-deoxy-L-fuconate => (S)-Lactate. 2,4-Diketo-3-deoxy-L-fuconate + H2O <=> (S)-Lactate + Pyruvate (R10691, EC 3.7.1.26). Catalysed by 2,4-didehydro-3-deoxy-L-rhamnonate hydrolase: BBX_4757, BBX_5859, BBX_5913.
* L-Sorbose => D-Sorbitol. D-Sorbitol + FAD <=> FADH2 + L-Sorbose (R02925, EC 1.1.99.21). Catalysed by D-sorbitol/glycerol dehydrogenase (acceptor) large subunit: polS (BBX_3148).
* D-Sorbitol <=> D-Fructose. D-Sorbitol + NAD+ <=> D-Fructose + NADH + H+ (R00875, EC 1.1.1.-). Catalysed by galactitol 2-dehydrogenase / sorbitol dehydrogenase: polS.
* L-Fuculose 1-phosphate => (S)-Lactaldehyde + Glycerone phosphate. L-Fuculose 1-phosphate <=> Glycerone phosphate + (S)-Lactaldehyde (R02262, EC 4.1.2.17). Catalysed by L-fuculose-phosphate aldolase: BBX_3032.
* D-Allose 6-phosphate <=> D-Allulose 6-phosphate (R09030, EC 5.3.1.6). Catalysed by ribose 5-phosphate isomerase B: rpiB (BBX_5318).
* L-Fucose => L-Fucono-1,5-lactone. L-Fucose + NAD+ <=> L-Fucono-1,5-lactone + NADH + H+ (R08926, EC 1.1.1.122). Catalysed by D-threo-aldose 1-dehydrogenase: pld1 (BBX_5856).
* L-Fucono-1,5-lactone => L-Fuconate. L-Fucono-1,5-lactone + H2O <=> L-Fuconate (R10689, EC 3.1.1.120). Catalysed by L-fucono-1,5-lactonase: BBX_5857, BBX_5911.
* 2-Dehydro-3-deoxy-L-fuconate => 2,4-Diketo-3-deoxy-L-fuconate. 2-Dehydro-3-deoxy-L-fuconate + NAD+ <=> 2,4-Diketo-3-deoxy-L-fuconate + NADH + H+ (R10690, EC 1.1.1.434). Catalysed by 2-dehydro-3-deoxy-L-fuconate 4-dehydrogenase: BBX_5858, BBX_5912.
* beta-L-Fucopyranose => L-Fucono-1,5-lactone. beta-L-Fucopyranose + NADP+ <=> L-Fucono-1,5-lactone + NADPH + H+ (R13105, EC 1.1.1.435). Catalysed by L-fucose dehydrogenase: BBX_5914.
* Mannitol <=> D-Fructose. Mannitol + NAD+ <=> D-Fructose + NADH + H+ (R00868, EC 1.1.1.11). Catalysed by D-arabinitol 4-dehydrogenase: BBX_3134.

Other genes on the map:
* BBX_52: N-acylglucosamine 2-epimerase family protein [K29027; EC 5.3.1.7]
* BBX_5915: hypothetical protein [K29028; EC 5.1.3.29]

Modules complete in this genome:
* GDP-Man biosynthesis, Fru-6P => GDP-Man (M01000)
* GDP-D-Rha biosynthesis, GDP-Man => GDP-D-Rha (M01018)
* GDP-6-deoxy-Tal biosynthesis, GDP-Man => GDP-6-deoxy-Tal (M01019)
